lane121s003971_bin.1.s (franciscozorrilla/soil_auxo): Nucleotides and nucleic acids
Organism: an organism or community that the file does not name
14 reactions and 9 genes.
The model file names no subsystems; reactions are grouped by the subsystem or pathway that their identifiers have in BiGG, VMH, KEGG or MetaCyc, so a group may be only a fragment of its pathway.

1. 3  nucleotidase  3  AMP, EC 3.1.3.6
   3 AMP + H2O ⇌ Adenosine + Phosphate  (cytosol)
   Genes: NODE_2_length_1518972_cov_103_605725_902

2. 3  nucleotidase  3  UMP, EC 3.1.3.6
   3 UMP + H2O ⇌ Phosphate + Uridine  (cytosol)
   Genes: NODE_2_length_1518972_cov_103_605725_902

3. 3  nucleotidase  3  cMP, EC 3.1.3.6
   3 CMP + H2O ⇌ Cytidine + Phosphate  (cytosol)
   Genes: NODE_2_length_1518972_cov_103_605725_902

4. 3  nucleotidase  guanosine 3  phosphate, EC 3.1.3.6
   Guanosine 3 phosphate + H2O ⇌ Guanosine + Phosphate  (cytosol)
   Genes: NODE_2_length_1518972_cov_103_605725_902

5. Deoxycytidine kinase, EC 2.7.1.145, 2.7.1.213, 2.7.1.74
   ATP + Deoxycytidine → ADP + DCMP + H+  (cytosol)
   Genes: NODE_22_length_14873_cov_112_227562_8

6. Deoxyinosine kinase
   ATP + Deoxyinosine → ADP + DIMP C10H12N4O7P + H+  (cytosol)
   Genes: NODE_22_length_14873_cov_112_227562_9

7. NAD kinase  GTP, EC 2.7.1.23
   GTP + NAD+ → GDP + H+ + NADP+  (cytosol)
   Genes: NODE_13_length_83003_cov_102_001013_49

8. NAD kinase  dATP, EC 2.7.1.23
   DATP + NAD+ → DADP + H+ + NADP+  (cytosol)
   Genes: NODE_13_length_83003_cov_102_001013_49

9. NAD kinase  dGTP, EC 2.7.1.23
   DGTP + NAD+ → DGDP + H+ + NADP+  (cytosol)
   Genes: NODE_13_length_83003_cov_102_001013_49

10. NAD kinase  dCTP, EC 2.7.1.23
   DCTP + NAD+ → DCDP + H+ + NADP+  (cytosol)
   Genes: NODE_13_length_83003_cov_102_001013_49

11. NAD kinase  dTTP, EC 2.7.1.23
   DTTP + NAD+ → DTDP + H+ + NADP+  (cytosol)
   Genes: NODE_13_length_83003_cov_102_001013_49

12. Phosphoribosylformylglycinamidine synthase, EC 6.3.5.3
   ATP + N2-Formyl-N1-(5-phospho-D-ribosyl)glycinamide + L-Glutamine + H2O → ADP + 2-(Formamido)-N1-(5-phospho-D-ribosyl)acetamidine + L-Glutamate + 2 H+ + Phosphate  (cytosol)
   Genes: NODE_7_length_129651_cov_100_316313_110 and NODE_7_length_129651_cov_100_316313_111 and NODE_7_length_129651_cov_100_316313_112

13. Phosphoribosylaminoimidazole synthetase, EC 6.3.3.1
   ATP + 2-(Formamido)-N1-(5-phospho-D-ribosyl)acetamidine → ADP + 5-amino-1-(5-phospho-D-ribosyl)imidazole + H+ + Phosphate  (cytosol)
   Genes: NODE_7_length_129651_cov_100_316313_108

14. Uricase, EC 1.7.3.3
   2 H2O + O2 + Urate → Allantoin + CO2 + Hydrogen peroxide  (cytosol)
   Genes: NODE_1_length_1525267_cov_97_535093_535

Genes: NODE_2_length_1518972_cov_103_605725_902, NODE_22_length_14873_cov_112_227562_8, NODE_22_length_14873_cov_112_227562_9, NODE_13_length_83003_cov_102_001013_49, NODE_7_length_129651_cov_100_316313_108, NODE_7_length_129651_cov_100_316313_110, NODE_7_length_129651_cov_100_316313_111, NODE_7_length_129651_cov_100_316313_112, NODE_1_length_1525267_cov_97_535093_535